De Novo Triacylglycerol Biosynthesis TG(18:1(9Z)/20:3(8Z,11Z,14Z)/24:1(15Z)) (SMP0066547, PW067557)

Organism: Mus musculus
Category: Metabolic

Summary
A triglyceride (TG, triacylglycerol, TAG, or triacylglyceride) is an ester derived from glycerol and three fatty acids. Triglycerides are the main constituents of body fat in humans and other animals, as well as vegetable fat. They are also present in the blood to enable the bidirectional transference of adipose fat and blood glucose from the liver, and are a major component of human skin oils (Wikipedia). De novo biosynthesis of triglycerides is also known as the phosphatidic acid pathway, and it is mainly associated with the liver and adipose tissue. All membrane-localized enzymes are coloured dark green in the image. First, dihydroxyacetone phosphate (or glycerone phosphate) from glycolysis is used by the cytosolic enzyme glycerol-3-phosphate dehydrogenase [NAD(+)] to synthesize sn-glycerol 3-phosphate. Second, the mitochondrial outer membrane enzyme glycerol-3-phosphate acyltransferase esterifies an acyl-group to the sn-1 position of sn-glycerol 3-phosphate to form 1-acyl-sn-glycerol 3-phosphate (lysophosphatidic acid or LPA). The next three steps are localized to the endoplasmic reticulum membrane. The enzyme 1-acyl-sn-glycerol-3-phosphate acyltransferase converts LPA into phosphatidic acid (1,2-diacyl-sn-glycerol 3-phosphate) by esterifying an acyl-group to the sn-2 position of the glycerol backbone. Next, magnesium-dependent phosphatidate phosphatase catalyzes the conversion of phosphatidic acid into diacylglycerol. Last, the enzyme diacylglycerol O-acyltransferase synthesizes triacylglycerol from diacylglycerol and a fatty acyl-CoA.

Steps
1. NADH + Dihydroxyacetone phosphate + Hydrogen Ion => NAD + Glycerol 3-phosphate; catalyst: Glycerol-3-phosphate dehydrogenase [NAD(+)], cytoplasmic (Gpd1)
2. Oleoyl-CoA + Glycerol 3-phosphate => Coenzyme A + LPA(18:1(9Z)/0:0); catalyst: Glycerol-3-phosphate acyltransferase 1, mitochondrial (Gpam)
3. Transport: LPA(18:1(9Z)/0:0) [Mitochondrial Outer Membrane] => LPA(18:1(9Z)/0:0) [Endoplasmic Reticulum Membrane]
4. LPA(18:1(9Z)/0:0) + Dihomo-gamma-Linolenoyl-CoA => Coenzyme A + PA(18:1(9Z)/20:3(8Z,11Z,14Z)); catalyst: 1-acyl-sn-glycerol-3-phosphate acyltransferase beta (Agpat2)
5. Water + PA(18:1(9Z)/20:3(8Z,11Z,14Z)) => DG(18:1(9Z)/20:3(8Z,11Z,14Z)/0:0) + Phosphate; catalyst: Phosphatidate phosphatase LPIN1 (Lpin1)
6. DG(18:1(9Z)/20:3(8Z,11Z,14Z)/0:0) + Nervonoyl-CoA => Coenzyme A + TG(18:1(9Z)/20:3(8Z,11Z,14Z)/24:1(15Z)); catalyst: Diacylglycerol O-acyltransferase 1 (Dgat1)

Linked pathways
Glycolysis via Dihydroxyacetone phosphate

Proteins
Diacylglycerol O-acyltransferase 1 (Dgat1, Q9Z2A7); Glycerol-3-phosphate acyltransferase 1, mitochondrial (Gpam, Q61586); Phosphatidate phosphatase LPIN1 (Lpin1, Q91ZP3); 1-acyl-sn-glycerol-3-phosphate acyltransferase beta (Agpat2, Q8K3K7); Glycerol-3-phosphate dehydrogenase [NAD(+)], cytoplasmic (Gpd1, P13707)

Metabolites
Coenzyme A; DG(18:1(9Z)/20:3(8Z,11Z,14Z)/0:0); Dihomo-gamma-Linolenoyl-CoA; Dihydroxyacetone phosphate; Glycerol 3-phosphate; Hydrogen Ion; LPA(18:1(9Z)/0:0); NAD; NADH; Nervonoyl-CoA; Oleoyl-CoA; PA(18:1(9Z)/20:3(8Z,11Z,14Z)); Phosphate; TG(18:1(9Z)/20:3(8Z,11Z,14Z)/24:1(15Z)); Water